A KEGG organism pathway
Organism: Hoyosella subflava (Prokaryotes > Bacteria > Actinomycetota > Hoyosella) (part 3 of 9)
Genes are placed on KEGG's reference pathway by orthology. The organism may not use every step.

[Reaction sequence 18]
(3) 3-Dehydroquinate <=> 3-Dehydroshikimate. 3-Dehydroquinate <=> 3-Dehydroshikimate + H2O (R03084, EC 4.2.1.10). Catalysed by 3-dehydroquinate dehydratase II: aroQ (AS9A_1091).
(4) 3-Dehydroshikimate <=> Shikimate. Shikimate + NADP+ <=> 3-Dehydroshikimate + NADPH + H+ (R02413, EC 1.1.1.25). Catalysed by shikimate dehydrogenase: AS9A_2047.
(5) Shikimate <=> Shikimate 3-phosphate. ATP + Shikimate <=> ADP + Shikimate 3-phosphate (R02412, EC 2.7.1.71). Catalysed by shikimate kinase: aroK (AS9A_1847).
(6) Shikimate 3-phosphate <=> 5-O-(1-Carboxyvinyl)-3-phosphoshikimate. Phosphoenolpyruvate + Shikimate 3-phosphate <=> Orthophosphate + 5-O-(1-Carboxyvinyl)-3-phosphoshikimate (R03460, EC 2.5.1.19). Catalysed by 3-phosphoshikimate 1-carboxyvinyltransferase: aroA (AS9A_3780).
(7) 5-O-(1-Carboxyvinyl)-3-phosphoshikimate <=> Chorismate. 5-O-(1-Carboxyvinyl)-3-phosphoshikimate <=> Chorismate + Orthophosphate (R01714, EC 4.2.3.5). Catalysed by chorismate synthase: aroF (AS9A_1846).

[Reaction sequence 19 (genes listed for only part of it)]
(1) trans-Cinnamate <=> cis-3-(3-Carboxyethenyl)-3,5-cyclohexadiene-1,2-diol. trans-Cinnamate + Oxygen + NADH + H+ <=> cis-3-(3-Carboxyethenyl)-3,5-cyclohexadiene-1,2-diol + NAD+ (R06783, EC 1.14.12.19). Catalysed by 3-phenylpropionate/trans-cinnamate dioxygenase ferredoxin reductase component: AS9A_2814, rubB (AS9A_3796), AS9A_3939, AS9A_4288; 3-phenylpropionate/trans-cinnamate dioxygenase ferredoxin component: nirD (AS9A_0977).
(2) cis-3-(3-Carboxyethenyl)-3,5-cyclohexadiene-1,2-diol <=> trans-2,3-Dihydroxycinnamate. Reaction R06785. No gene is listed for this step.
(3) From the substrate of step 1: trans-Cinnamate <=> trans-3-Hydroxycinnamate. Reaction R06781. No gene is listed for this step.
(4) trans-3-Hydroxycinnamate <=> trans-2,3-Dihydroxycinnamate. trans-3-Hydroxycinnamate + Oxygen + NADH + H+ <=> trans-2,3-Dihydroxycinnamate + H2O + NAD+ (R06787, EC 1.14.13.127). Catalysed by 3-(3-hydroxy-phenyl)propionate hydroxylase: mhpA (AS9A_0161), AS9A_2775, AS9A_2861.
(5) trans-2,3-Dihydroxycinnamate <=> 2-Hydroxy-6-ketononatrienedioate. trans-2,3-Dihydroxycinnamate + Oxygen <=> 2-Hydroxy-6-ketononatrienedioate (R06788, EC 1.13.11.16). Catalysed by 2,3-dihydroxyphenylpropionate 1,2-dioxygenase: mhpB (AS9A_0167).
(6) 2-Hydroxy-6-ketononatrienedioate <=> 2-Hydroxy-2,4-pentadienoate. 2-Hydroxy-6-ketononatrienedioate + H2O <=> 2-Hydroxy-2,4-pentadienoate + Fumarate (R06789, EC 3.7.1.14). Catalysed by 2-hydroxy-6-oxonona-2,4-dienedioate hydrolase: AS9A_0166.
(7) 2-Hydroxy-2,4-pentadienoate <=> 4-Hydroxy-2-oxopentanoate. 2-Hydroxy-2,4-pentadienoate + H2O <=> 4-Hydroxy-2-oxopentanoate (R02601, EC 4.2.1.80). Catalysed by 2-keto-4-pentenoate hydratase: AS9A_0170, AS9A_1022.
(8) 4-Hydroxy-2-oxopentanoate <=> Acetaldehyde. Acetaldehyde + Pyruvate <=> 4-Hydroxy-2-oxopentanoate (R00750, EC 4.1.3.39). Catalysed by 4-hydroxy 2-oxovalerate aldolase: AS9A_0172, AS9A_1020.
(9) Acetaldehyde <=> Acetyl-CoA. Acetaldehyde + CoA + NAD+ <=> Acetyl-CoA + NADH + H+ (R00228, EC 1.2.1.10). Catalysed by acetaldehyde dehydrogenase: AS9A_0171, AS9A_1019.

[Reaction sequence 20]
(1) UDP <=> dUDP. Reaction R02018 (nrdE, AS9A_3651), as in step 7 of reaction sequence 16.
(2) dUDP <=> dUTP. Reaction R02331 (AS9A_1121), as in step 8 of reaction sequence 16.
(3) dUTP <=> dUMP. dUTP + H2O <=> dUMP + Diphosphate (R02100, EC 3.6.1.23). Catalysed by dUTP diphosphatase: AS9A_1770.
(4) dUMP <=> dTMP. dUMP + 5,10-Methylenetetrahydrofolate <=> Dihydrofolate + dTMP (R02101, EC 2.1.1.45). Catalysed by thymidylate synthase: AS9A_3641. Alternatively: 5,10-Methylenetetrahydrofolate + dUMP + NADPH + H+ <=> Tetrahydrofolate + dTMP + NADP+ (R06613, EC 2.1.1.148). Catalysed by thymidylate synthase (FAD): AS9A_1646.
(5) dTMP <=> dTDP. ATP + dTMP <=> ADP + dTDP (R02094, EC 2.7.4.9). Catalysed by dTMP kinase: AS9A_3793.
(6) dTDP <=> dTTP. ATP + dTDP <=> ADP + dTTP (R02093, EC 2.7.4.6). Catalysed by nucleoside-diphosphate kinase: AS9A_1121.

[Reaction sequence 21]
(1) D-Fructose 6-phosphate <=> D-Glucosamine 6-phosphate. L-Glutamine + D-Fructose 6-phosphate <=> L-Glutamate + D-Glucosamine 6-phosphate (R00768, EC 2.6.1.16). Catalysed by glutamine---fructose-6-phosphate transaminase (isomerizing): glmS (AS9A_4046).
(2) D-Glucosamine 6-phosphate <=> alpha-D-Glucosamine 1-phosphate. alpha-D-Glucosamine 1-phosphate <=> D-Glucosamine 6-phosphate (R02060, EC 5.4.2.10). Catalysed by phosphoglucosamine mutase: glmM (AS9A_4049).
(3) alpha-D-Glucosamine 1-phosphate <=> N-Acetyl-alpha-D-glucosamine 1-phosphate. Acetyl-CoA + alpha-D-Glucosamine 1-phosphate <=> CoA + N-Acetyl-alpha-D-glucosamine 1-phosphate (R05332, EC 2.3.1.157). Catalysed by bifunctional UDP-N-acetylglucosamine pyrophosphorylase / glucosamine-1-phosphate N-acetyltransferase: glmU (AS9A_3484).
(4) N-Acetyl-alpha-D-glucosamine 1-phosphate <=> UDP-N-acetyl-alpha-D-glucosamine. UTP + N-Acetyl-alpha-D-glucosamine 1-phosphate <=> Diphosphate + UDP-N-acetyl-alpha-D-glucosamine (R00416, EC 2.7.7.23). Catalysed by bifunctional UDP-N-acetylglucosamine pyrophosphorylase / glucosamine-1-phosphate N-acetyltransferase: glmU.
(5) UDP-N-acetyl-alpha-D-glucosamine <=> UDP-N-acetyl-3-(1-carboxyvinyl)-D-glucosamine. Phosphoenolpyruvate + UDP-N-acetyl-alpha-D-glucosamine <=> UDP-N-acetyl-3-(1-carboxyvinyl)-D-glucosamine + Orthophosphate (R00660, EC 2.5.1.7). Catalysed by UDP-N-acetylglucosamine 1-carboxyvinyltransferase: murA (AS9A_3247).
(6) UDP-N-acetyl-3-(1-carboxyvinyl)-D-glucosamine <=> UDP-N-acetylmuramate. UDP-N-acetylmuramate + NAD+ <=> UDP-N-acetyl-3-(1-carboxyvinyl)-D-glucosamine + NADH + H+ (R03191, EC 1.3.1.98). Catalysed by UDP-N-acetylmuramate dehydrogenase: murB (AS9A_0620). Alternatively: UDP-N-acetylmuramate + NADP+ <=> UDP-N-acetyl-3-(1-carboxyvinyl)-D-glucosamine + NADPH + H+ (R03192, EC 1.3.1.98). Catalysed by UDP-N-acetylmuramate dehydrogenase: murB.

[Reaction sequence 22]
(1) Chorismate <=> Anthranilate. Chorismate + Ammonia <=> Anthranilate + Pyruvate + H2O (R00985, EC 4.1.3.27). Catalysed by anthranilate synthase component I: trpE (AS9A_1453); anthranilate synthase component II: AS9A_0970. Alternatively: Chorismate + L-Glutamine <=> Anthranilate + Pyruvate + L-Glutamate (R00986, EC 4.1.3.27). Catalysed by anthranilate synthase component I: trpE; anthranilate synthase component II: AS9A_0970.
(2) Anthranilate <=> N-(5-Phospho-D-ribosyl)anthranilate. N-(5-Phospho-D-ribosyl)anthranilate + Diphosphate <=> Anthranilate + 5-Phospho-alpha-D-ribose 1-diphosphate (R01073, EC 2.4.2.18). Catalysed by anthranilate phosphoribosyltransferase: trpD (AS9A_1283).
(3) N-(5-Phospho-D-ribosyl)anthranilate <=> 1-(2-Carboxyphenylamino)-1-deoxy-D-ribulose 5-phosphate (R03509, EC 5.3.1.24). Catalysed by phosphoribosyl isomerase A: hisA.
(4) 1-(2-Carboxyphenylamino)-1-deoxy-D-ribulose 5-phosphate <=> Indoleglycerol phosphate. 1-(2-Carboxyphenylamino)-1-deoxy-D-ribulose 5-phosphate <=> Indoleglycerol phosphate + CO2 + H2O (R03508, EC 4.1.1.48). Catalysed by indole-3-glycerol phosphate synthase: trpC (AS9A_1455).
(5) Indoleglycerol phosphate <=> L-Tryptophan. L-Serine + Indoleglycerol phosphate <=> L-Tryptophan + D-Glyceraldehyde 3-phosphate + H2O (R02722, EC 4.2.1.20). Catalysed by tryptophan synthase alpha chain: trpA (AS9A_1457); tryptophan synthase beta chain: AS9A_1456.

[Reaction sequence 23 (genes listed for only part of it)]
(1) Geranylgeranyl diphosphate <=> Prephytoene diphosphate. 2 Geranylgeranyl diphosphate <=> Diphosphate + Prephytoene diphosphate (R02065, EC 2.5.1.32). Catalysed by 15-cis-phytoene synthase: AS9A_1304.
(2) Prephytoene diphosphate <=> 15-cis-Phytoene. Prephytoene diphosphate <=> Diphosphate + 15-cis-Phytoene (R04218, EC 2.5.1.32). Catalysed by 15-cis-phytoene synthase: AS9A_1304.
(3) 15-cis-Phytoene <=> 15,9'-dicis-Phytofluene. Reaction R09653. No gene is listed for this step.
(4) 15,9'-dicis-Phytofluene <=> 9,15,9'-tricis-zeta-Carotene. Reaction R09654. No gene is listed for this step.
(5) 9,15,9'-tricis-zeta-Carotene <=> 9,9'-dicis-zeta-Carotene. Reaction R09655. No gene is listed for this step.
(6) 9,9'-dicis-zeta-Carotene <=> 7,9,9'-tricis-Neurosporene. Reaction R09656. No gene is listed for this step.
(7) 7,9,9'-tricis-Neurosporene <=> 7,9,7',9'-tetracis-Lycopene. Reaction R09658. No gene is listed for this step.
(8) 7,9,7',9'-tetracis-Lycopene <=> Lycopene. Reaction R07512. No gene is listed for this step.
(9) From the product of step 2: 15-cis-Phytoene <=> all-trans-Phytofluene. 15-cis-Phytoene + Acceptor <=> all-trans-Phytofluene + Reduced acceptor (R09692, EC 1.3.99.28, 1.3.99.29, 1.3.99.31). Catalysed by phytoene desaturase: crtI (AS9A_1306).
(10) all-trans-Phytofluene <=> all-trans-zeta-Carotene. all-trans-Phytofluene + Acceptor <=> all-trans-zeta-Carotene + Reduced acceptor (R04787, EC 1.3.99.28, 1.3.99.29, 1.3.99.31). Catalysed by phytoene desaturase: crtI.
(11) all-trans-zeta-Carotene <=> all-trans-Neurosporene. all-trans-zeta-Carotene + Reduced acceptor + Oxygen <=> all-trans-Neurosporene + 2 H2O + Acceptor (R04798, EC 1.3.99.26, 1.3.99.28, 1.3.99.31). Catalysed by phytoene desaturase: crtI.
(12) all-trans-Neurosporene <=> Lycopene. all-trans-Neurosporene + Reduced acceptor + Oxygen <=> Lycopene + Acceptor + 2 H2O (R04800, EC 1.3.99.26, 1.3.99.31). Catalysed by phytoene desaturase: crtI.

[Reaction sequence 24]
(1) L-Glutamate <=> N-Acetyl-L-glutamate. Acetyl-CoA + L-Glutamate <=> CoA + N-Acetyl-L-glutamate (R00259, EC 2.3.1.1). Catalysed by amino-acid N-acetyltransferase: AS9A_1692; glutamate N-acetyltransferase / amino-acid N-acetyltransferase: argJ (AS9A_1507).
(2) N-Acetyl-L-glutamate <=> N-Acetyl-L-glutamate 5-phosphate. ATP + N-Acetyl-L-glutamate <=> ADP + N-Acetyl-L-glutamate 5-phosphate (R02649, EC 2.7.2.8). Catalysed by acetylglutamate kinase: AS9A_1508.
(3) N-Acetyl-L-glutamate 5-phosphate <=> N-Acetyl-L-glutamate 5-semialdehyde. N-Acetyl-L-glutamate 5-semialdehyde + Orthophosphate + NADP+ <=> N-Acetyl-L-glutamate 5-phosphate + NADPH + H+ (R03443, EC 1.2.1.38). Catalysed by N-acetyl-gamma-glutamyl-phosphate reductase: argC (AS9A_1506).
(4) N-Acetyl-L-glutamate 5-semialdehyde <=> N-Acetylornithine. N-Acetylornithine + 2-Oxoglutarate <=> N-Acetyl-L-glutamate 5-semialdehyde + L-Glutamate (R02283, EC 2.6.1.11). Catalysed by acetylornithine/N-succinyldiaminopimelate aminotransferase: argD.
(5) N-Acetylornithine <=> L-Ornithine. N-Acetylornithine + L-Glutamate <=> L-Ornithine + N-Acetyl-L-glutamate (R02282, EC 2.3.1.35). Catalysed by glutamate N-acetyltransferase / amino-acid N-acetyltransferase: argJ.

[Reaction sequence 25]
(1) IMP <=> Xanthosine 5'-phosphate. IMP + NAD+ + H2O <=> Xanthosine 5'-phosphate + NADH + H+ (R01130, EC 1.1.1.205). Catalysed by IMP dehydrogenase: guaB3 (AS9A_4030), guaB (AS9A_4031).
(2) Xanthosine 5'-phosphate <=> GMP. ATP + Xanthosine 5'-phosphate + Ammonia <=> AMP + Diphosphate + GMP (R01230, EC 6.3.5.2). Catalysed by GMP synthase (glutamine-hydrolysing): AS9A_0187, AS9A_3103, AS9A_4025. Alternatively: ATP + Xanthosine 5'-phosphate + L-Glutamine + H2O <=> AMP + Diphosphate + GMP + L-Glutamate (R01231, EC 6.3.5.2). Catalysed by GMP synthase (glutamine-hydrolysing): AS9A_0187, AS9A_3103, AS9A_4025.
(3) GMP <=> GDP. ATP + GMP <=> ADP + GDP (R00332, EC 2.7.4.8). Catalysed by guanylate kinase: AS9A_1861.
(4) GDP <=> GTP. ATP + GDP <=> ADP + GTP (R00330, EC 2.7.4.6). Catalysed by nucleoside-diphosphate kinase: AS9A_1121.

[Reaction sequence 26]
(1) UMP <=> UDP. ATP + UMP <=> ADP + UDP (R00158, EC 2.7.4.22). Catalysed by uridylate kinase: pyrH (AS9A_1583).
(2) UDP <=> UTP. ATP + UDP <=> ADP + UTP (R00156, EC 2.7.4.6). Catalysed by nucleoside-diphosphate kinase: AS9A_1121.
(3) UTP <=> CTP. ATP + UTP + Ammonia <=> ADP + Orthophosphate + CTP (R00571, EC 6.3.4.2). Catalysed by CTP synthase: pyrG (AS9A_1529). Alternatively: ATP + UTP + L-Glutamine + H2O <=> ADP + Orthophosphate + CTP + L-Glutamate (R00573, EC 6.3.4.2). Catalysed by CTP synthase: pyrG.
(4) CTP <=> CDP. ATP + CDP <=> ADP + CTP (R00570, EC 2.7.4.6). Catalysed by nucleoside-diphosphate kinase: AS9A_1121.

[Reaction sequence 27]
(1) L-Aspartate <=> 4-Phospho-L-aspartate. Reaction R00480 (AS9A_0234), as in step 1 of reaction sequence 11.
(2) 4-Phospho-L-aspartate <=> L-Aspartate 4-semialdehyde. Reaction R02291 (AS9A_0235), as in step 2 of reaction sequence 11.
(3) L-Aspartate 4-semialdehyde <=> L-2,4-Diaminobutanoate. L-Glutamate + L-Aspartate 4-semialdehyde <=> 2-Oxoglutarate + L-2,4-Diaminobutanoate (R06977, EC 2.6.1.76). Catalysed by diaminobutyrate-2-oxoglutarate transaminase: ectB (AS9A_1132).
(4) L-2,4-Diaminobutanoate <=> N(gamma)-Acetyldiaminobutyrate. L-2,4-Diaminobutanoate + Acetyl-CoA <=> N(gamma)-Acetyldiaminobutyrate + CoA (R06978, EC 2.3.1.178). Catalysed by L-2,4-diaminobutyric acid acetyltransferase: ectA (AS9A_1133).
(5) N(gamma)-Acetyldiaminobutyrate <=> Ectoine. N(gamma)-Acetyldiaminobutyrate <=> H2O + Ectoine (R06979, EC 4.2.1.108). Catalysed by L-ectoine synthase: ectC (AS9A_1131).

[Reaction sequence 28]
(1) L-Aspartate <=> Iminoaspartate. L-Aspartate + Oxygen <=> Iminoaspartate + Hydrogen peroxide (R00481, EC 1.4.3.16). Catalysed by L-aspartate oxidase: nadB (AS9A_1431).
(2) Iminoaspartate <=> Quinolinate. Quinolinate + 2 H2O + Orthophosphate <=> Iminoaspartate + Glycerone phosphate (R04292, EC 2.5.1.72). Catalysed by quinolinate synthase: nadA (AS9A_1430).
(3) Quinolinate <=> Nicotinate D-ribonucleotide. Nicotinate D-ribonucleotide + Diphosphate + CO2 <=> Quinolinate + 5-Phospho-alpha-D-ribose 1-diphosphate (R03348, EC 2.4.2.19). Catalysed by nicotinate-nucleotide pyrophosphorylase (carboxylating): nadC (AS9A_1432).
(4) Nicotinate D-ribonucleotide <=> Deamino-NAD+. ATP + Nicotinate D-ribonucleotide <=> Diphosphate + Deamino-NAD+ (R03005, EC 2.7.7.18). Catalysed by nicotinate-nucleotide adenylyltransferase: AS9A_1138.
(5) Deamino-NAD+ <=> NAD+. ATP + Deamino-NAD+ + Ammonia <=> AMP + Diphosphate + NAD+ (R00189, EC 6.3.1.5). Catalysed by NAD+ synthase: nadE (AS9A_3671).

[Reaction sequence 29]
(1) Pantothenate <=> D-4'-Phosphopantothenate. ATP + Pantothenate <=> ADP + D-4'-Phosphopantothenate (R03018, EC 2.7.1.33). Catalysed by type I pantothenate kinase: coaA (AS9A_3409); type III pantothenate kinase: AS9A_0323.
(2) D-4'-Phosphopantothenate <=> (R)-4'-Phosphopantothenoyl-L-cysteine. CTP + D-4'-Phosphopantothenate + L-Cysteine <=> CMP + Diphosphate + (R)-4'-Phosphopantothenoyl-L-cysteine (R04231, EC 6.3.2.5). Catalysed by phosphopantothenoylcysteine decarboxylase / phosphopantothenate---cysteine ligase: AS9A_1863.
(3) (R)-4'-Phosphopantothenoyl-L-cysteine <=> Pantetheine 4'-phosphate. (R)-4'-Phosphopantothenoyl-L-cysteine <=> Pantetheine 4'-phosphate + CO2 (R03269, EC 4.1.1.36). Catalysed by phosphopantothenoylcysteine decarboxylase / phosphopantothenate---cysteine ligase: AS9A_1863.
(4) Pantetheine 4'-phosphate <=> Dephospho-CoA. ATP + Pantetheine 4'-phosphate <=> Diphosphate + Dephospho-CoA (R03035, EC 2.7.7.3). Catalysed by pantetheine-phosphate adenylyltransferase: coaD (AS9A_3160).
(5) Dephospho-CoA <=> CoA. ATP + Dephospho-CoA <=> ADP + CoA (R00130, EC 2.7.1.24). Catalysed by dephospho-CoA kinase: coaE (AS9A_1488).

[Reaction sequence 30]
(1) Pimeloyl-[acyl-carrier protein] <=> 8-Amino-7-oxononanoate. Pimeloyl-[acyl-carrier protein] + L-Alanine <=> 8-Amino-7-oxononanoate + Acyl-carrier protein + CO2 (R10124, EC 2.3.1.47). Catalysed by 8-amino-7-oxononanoate synthase: bioF (AS9A_1386).
(2) New starting compound: Pimeloyl-CoA <=> 8-Amino-7-oxononanoate. Pimeloyl-CoA + L-Alanine <=> 8-Amino-7-oxononanoate + CoA + CO2 (R03210, EC 2.3.1.47). Catalysed by 8-amino-7-oxononanoate synthase: bioF.
(3) 8-Amino-7-oxononanoate <=> 7,8-Diaminononanoate. S-Adenosyl-L-methionine + 8-Amino-7-oxononanoate <=> S-Adenosyl-4-methylthio-2-oxobutanoate + 7,8-Diaminononanoate (R03231, EC 2.6.1.62). Catalysed by adenosylmethionine---8-amino-7-oxononanoate aminotransferase: bioA1 (AS9A_1385).
(4) 7,8-Diaminononanoate <=> Dethiobiotin. ATP + 7,8-Diaminononanoate + CO2 <=> ADP + Orthophosphate + Dethiobiotin (R03182, EC 6.3.3.3). Catalysed by dethiobiotin synthetase: bioD (AS9A_1387).
(5) Dethiobiotin <=> Biotin. Dethiobiotin + Sulfur donor + 2 S-Adenosyl-L-methionine + 2 e- + 2 H+ <=> Biotin + 2 L-Methionine + 2 5'-Deoxyadenosine (R01078, EC 2.8.1.6). Catalysed by biotin synthase: bioB (AS9A_1388).

[Reaction sequence 31]
(1) L-Glutamate + L-Cysteine <=> gamma-L-Glutamyl-L-cysteine. ATP + L-Glutamate + L-Cysteine <=> ADP + Orthophosphate + gamma-L-Glutamyl-L-cysteine (R00894, EC 6.3.2.2). Catalysed by glutamate---cysteine ligase: gshA (AS9A_2110); glutamate---cysteine ligase / carboxylate-amine ligase: AS9A_0555, AS9A_1412.
(2) New starting compound: L-Histidine <=> Hercynine. L-Histidine + 3 S-Adenosyl-L-methionine + H+ <=> Hercynine + 3 S-Adenosyl-L-homocysteine (R01169, EC 2.1.1.44). Catalysed by L-histidine Nalpha-methyltransferase: AS9A_2107.
(3) gamma-L-Glutamyl-L-cysteine + Hercynine <=> gamma-L-Glutamyl-S-(hercyn-2-yl)-L-cysteine S-oxide. Hercynine + gamma-L-Glutamyl-L-cysteine + Oxygen <=> gamma-L-Glutamyl-S-(hercyn-2-yl)-L-cysteine S-oxide + H2O (R11013, EC 1.14.99.50). Catalysed by gamma-glutamyl hercynylcysteine S-oxide synthase: AS9A_2109.
(4) gamma-L-Glutamyl-S-(hercyn-2-yl)-L-cysteine S-oxide <=> S-(Hercyn-2-yl)-L-cysteine S-oxide. gamma-L-Glutamyl-S-(hercyn-2-yl)-L-cysteine S-oxide + H2O <=> S-(Hercyn-2-yl)-L-cysteine S-oxide + L-Glutamate (R11021, EC 3.5.1.118). Catalysed by gamma-glutamyl hercynylcysteine S-oxide hydrolase: AS9A_2108.
(5) S-(Hercyn-2-yl)-L-cysteine S-oxide <=> Ergothioneine. S-(Hercyn-2-yl)-L-cysteine S-oxide + Reduced acceptor <=> Ergothioneine + Pyruvate + Ammonia + Acceptor (R11023, EC 4.4.1.36). Catalysed by hercynylcysteine S-oxide lyase: AS9A_3384.

[Reaction sequence 32]
(1) Decaprenol phosphate + UDP-N-acetyl-D-glucosamine <=> GlcNAc-pyrophosphoryldecaprenol. UDP-N-acetyl-D-glucosamine + Decaprenol phosphate <=> UMP + GlcNAc-pyrophosphoryldecaprenol (R12075, EC 2.7.8.35). Catalysed by UDP-GlcNAc:undecaprenyl-phosphate/decaprenyl-phosphate GlcNAc-1-phosphate transferase: AS9A_3259.
(2) GlcNAc-pyrophosphoryldecaprenol + dTDP-L-rhamnose <=> Rhamnosyl-N-acetyl-glucosaminyl-decaprenyl diphosphate. dTDP-L-rhamnose + GlcNAc-pyrophosphoryldecaprenol <=> dTDP + Rhamnosyl-N-acetyl-glucosaminyl-decaprenyl diphosphate (R12077, EC 2.4.1.289). Catalysed by N-acetylglucosaminyl-diphospho-decaprenol L-rhamnosyltransferase: wbbL (AS9A_3814).
(3) Rhamnosyl-N-acetyl-glucosaminyl-decaprenyl diphosphate + UDP-alpha-D-galactofuranose <=> Glycolipid 3. UDP-alpha-D-galactofuranose + Rhamnosyl-N-acetyl-glucosaminyl-decaprenyl diphosphate <=> UDP + Glycolipid 3 (R12078, EC 2.4.1.287). Catalysed by rhamnopyranosyl-N-acetylglucosaminyl-diphospho-decaprenol beta-1,3/1,4-galactofuranosyltransferase: AS9A_0147.
(4) Glycolipid 3 <=> Glycolipid 4. UDP-alpha-D-galactofuranose + Glycolipid 3 <=> UDP + Glycolipid 4 (R12079, EC 2.4.1.287). Catalysed by rhamnopyranosyl-N-acetylglucosaminyl-diphospho-decaprenol beta-1,3/1,4-galactofuranosyltransferase: AS9A_0147.
(5) Glycolipid 4 <=> Glycolipid 5. UDP-alpha-D-galactofuranose + Glycolipid 4 <=> UDP + Glycolipid 5 (R12080, EC 2.4.1.288). Catalysed by galactofuranosylgalactofuranosylrhamnosyl-N-acetylglucosaminyl-diphospho-decaprenol beta-1,5/1,6-galactofuranosyltransferase: AS9A_0099.

[Reaction sequence 33]
(1) L-Glutamate <=> 4-Aminobutanoate. L-Glutamate <=> 4-Aminobutanoate + CO2 (R00261, EC 4.1.1.15). Catalysed by glutamate decarboxylase: AS9A_2484.
(2) 4-Aminobutanoate <=> Succinate semialdehyde. 4-Aminobutanoate + 2-Oxoglutarate <=> Succinate semialdehyde + L-Glutamate (R01648, EC 2.6.1.19). Catalysed by 4-aminobutyrate aminotransferase: AS9A_3014, gabT2 (AS9A_3606); 4-aminobutyrate aminotransferase / (S)-3-amino-2-methylpropionate transaminase / 5-aminovalerate transaminase: gabT3 (AS9A_1362), gabT (AS9A_2743).
(3) Succinate semialdehyde <=> Succinate. Succinate semialdehyde + NAD+ + H2O <=> Succinate + NADH + H+ (R00713, EC 1.2.1.16). Catalysed by succinate-semialdehyde dehydrogenase / glutarate-semialdehyde dehydrogenase: AS9A_0044, gabD5 (AS9A_1361), AS9A_2225, AS9A_2384, AS9A_2607, AS9A_3015, gabD4 (AS9A_3587), gabD (AS9A_3607). Alternatively: Succinate semialdehyde + NADP+ + H2O <=> Succinate + NADPH + H+ (R00714, EC 1.2.1.16, 1.2.1.79). Catalysed by succinate-semialdehyde dehydrogenase / glutarate-semialdehyde dehydrogenase: AS9A_0044, gabD5, AS9A_2225, AS9A_2384, AS9A_2607, AS9A_3015, gabD4, gabD.

[Reaction sequence 34]
(1) L-Methionine <=> S-Adenosyl-L-methionine. Orthophosphate + Diphosphate + S-Adenosyl-L-methionine <=> ATP + L-Methionine + H2O (R00177, EC 2.5.1.6). Catalysed by S-adenosylmethionine synthetase: metK (AS9A_1864).
(2) S-Adenosyl-L-methionine <=> S-Adenosyl-L-homocysteine. S-Adenosyl-L-methionine + DNA cytosine <=> S-Adenosyl-L-homocysteine + 5-Methylcytosine in DNA (R04858, EC 2.1.1.37). Catalysed by DNA (cytosine-5)-methyltransferase 1: AS9A_3675.
(3) S-Adenosyl-L-homocysteine <=> L-Homocysteine. S-Adenosyl-L-homocysteine + H2O <=> Adenosine + L-Homocysteine (R00192, EC 3.13.2.1). Catalysed by adenosylhomocysteinase: ahcY (AS9A_3794).
(4) L-Serine + L-Homocysteine <=> L-Cystathionine. L-Serine + L-Homocysteine <=> L-Cystathionine + H2O (R01290, EC 4.2.1.22). Catalysed by cystathionine beta-synthase: AS9A_3444.

[Reaction sequence 35]
(1) IMP <=> N6-(1,2-Dicarboxyethyl)-AMP. GTP + IMP + L-Aspartate <=> GDP + Orthophosphate + N6-(1,2-Dicarboxyethyl)-AMP (R01135, EC 6.3.4.4). Catalysed by adenylosuccinate synthase: purA (AS9A_0507).
(2) N6-(1,2-Dicarboxyethyl)-AMP <=> AMP. N6-(1,2-Dicarboxyethyl)-AMP <=> Fumarate + AMP (R01083, EC 4.3.2.2). Catalysed by adenylosuccinate lyase: purB.
(3) AMP <=> ADP. ATP + AMP <=> 2 ADP (R00127, EC 2.7.4.3). Catalysed by adenylate kinase: AS9A_0492.
(4) ADP <=> ATP. ATP + NDP <=> ADP + Nucleoside triphosphate (R00331, EC 2.7.4.6). Catalysed by nucleoside-diphosphate kinase: AS9A_1121.

[Reaction sequence 36]
(1) beta-D-Glucose 6-phosphate <=> D-Glucono-1,5-lactone 6-phosphate. Reaction R02736 (AS9A_2345, AS9A_3688), as in step 1 of reaction sequence 7.
(2) D-Glucono-1,5-lactone 6-phosphate <=> 6-Phospho-D-gluconate. Reaction R02035 (devB), as in step 2 of reaction sequence 7.
(3) 6-Phospho-D-gluconate <=> 2-Dehydro-3-deoxy-6-phospho-D-gluconate. 6-Phospho-D-gluconate <=> 2-Dehydro-3-deoxy-6-phospho-D-gluconate + H2O (R02036, EC 4.2.1.12). Catalysed by phosphogluconate dehydratase: AS9A_3689.
(4) 2-Dehydro-3-deoxy-6-phospho-D-gluconate <=> D-Glyceraldehyde 3-phosphate + Pyruvate (R05605, EC 4.1.2.14). Catalysed by 2-dehydro-3-deoxyphosphogluconate aldolase / (4S)-4-hydroxy-2-oxoglutarate aldolase: AS9A_3691.

[Reaction sequence 37]
(1) alpha-D-Glucose <=> alpha-D-Glucose 6-phosphate. Reaction R01786 (AS9A_3690, AS9A_1297), as in step 1 of reaction sequence 9. Alternatively: Reaction R02189 (AS9A_1765), as in step 1 of reaction sequence 9.
(2) alpha-D-Glucose 6-phosphate <=> D-Glucose 1-phosphate. D-Glucose 1-phosphate <=> alpha-D-Glucose 6-phosphate (R00959, EC 5.4.2.2). Catalysed by phosphoglucomutase: pgmA (AS9A_1339).
(3) D-Glucose 1-phosphate <=> UDP-glucose. UTP + D-Glucose 1-phosphate <=> Diphosphate + UDP-glucose (R00289, EC 2.7.7.9). Catalysed by UTP--glucose-1-phosphate uridylyltransferase: galU2 (AS9A_3557).

[Reaction sequence 38]
(1) Glycine + Lipoylprotein <=> [Protein]-S8-aminomethyldihydrolipoyllysine + CO2 (R03425, EC 1.4.4.2). Catalysed by glycine cleavage system P protein (glycine dehydrogenase): gcvP (AS9A_3135).
(2) [Protein]-S8-aminomethyldihydrolipoyllysine + Tetrahydrofolate <=> Dihydrolipoylprotein + 5,10-Methylenetetrahydrofolate + Ammonia (R04125, EC 2.1.2.10). Catalysed by glycine cleavage system T protein (aminomethyltransferase): gcvT (AS9A_1265).
(3) Dihydrolipoylprotein <=> Lipoylprotein. Dihydrolipoylprotein + NAD+ <=> Lipoylprotein + NADH + H+ (R03815, EC 1.8.1.4). Catalysed by dihydrolipoyl dehydrogenase: dldH1, dldH2.
(4) From the substrate of step 2: Glycine + Tetrahydrofolate <=> Ammonia + 5,10-Methylenetetrahydrofolate. Glycine + Tetrahydrofolate + NAD+ <=> 5,10-Methylenetetrahydrofolate + Ammonia + CO2 + NADH + H+ (R01221, EC 1.4.1.27). Catalysed by glycine cleavage system P protein (glycine dehydrogenase): gcvP; dihydrolipoyl dehydrogenase: dldH1, dldH2; glycine cleavage system T protein (aminomethyltransferase): gcvT; glycine cleavage system H protein: AS9A_0996, gcvH (AS9A_3140).

[Reaction sequence 39]
(1) 3-Methyl-2-oxobutanoic acid + Acetyl-CoA <=> alpha-Isopropylmalate. alpha-Isopropylmalate + CoA <=> Acetyl-CoA + 3-Methyl-2-oxobutanoic acid + H2O (R01213, EC 2.3.3.13). Catalysed by 2-isopropylmalate synthase: leuA (AS9A_0232).
(2) alpha-Isopropylmalate => (2R,3S)-3-Isopropylmalate. alpha-Isopropylmalate <=> 2-Isopropylmaleate + H2O (R03968, EC 4.2.1.33). Catalysed by 3-isopropylmalate/(R)-2-methylmalate dehydratase large subunit: AS9A_3185, leuC1 (AS9A_3879); 3-isopropylmalate/(R)-2-methylmalate dehydratase small subunit: leuD (AS9A_3184), leuD1 (AS9A_3880). Then: (2R,3S)-3-Isopropylmalate <=> 2-Isopropylmaleate + H2O (R04001, EC 4.2.1.33). Catalysed by 3-isopropylmalate/(R)-2-methylmalate dehydratase large subunit: AS9A_3185, leuC1; 3-isopropylmalate/(R)-2-methylmalate dehydratase small subunit: leuD, leuD1.
(3) (2R,3S)-3-Isopropylmalate <=> 4-Methyl-2-oxopentanoate. (2R,3S)-3-Isopropylmalate + NAD+ <=> (2S)-2-Isopropyl-3-oxosuccinate + NADH + H+ (R04426, EC 1.1.1.85). Catalysed by 3-isopropylmalate dehydrogenase: AS9A_1482, leuB (AS9A_3191). Then: 4-Methyl-2-oxopentanoate + CO2 <=> (2S)-2-Isopropyl-3-oxosuccinate (R01652). Non-enzymatic.

[Reaction sequence 40]
(1) D-Glucose 1-phosphate <=> dTDP-glucose. dTTP + D-Glucose 1-phosphate <=> Diphosphate + dTDP-glucose (R02328, EC 2.7.7.24). Catalysed by glucose-1-phosphate thymidylyltransferase: rmlA (AS9A_0124).
(2) dTDP-glucose <=> dTDP-4-oxo-6-deoxy-D-glucose. dTDP-glucose <=> dTDP-4-oxo-6-deoxy-D-glucose + H2O (R06513, EC 4.2.1.46). Catalysed by dTDP-glucose 4,6-dehydratase: AS9A_0132.
(3) dTDP-4-oxo-6-deoxy-D-glucose <=> dTDP-4-dehydro-beta-L-rhamnose (R06514, EC 5.1.3.13). Catalysed by dTDP-4-dehydrorhamnose 3,5-epimerase: rmlC (AS9A_0123).
(4) dTDP-4-dehydro-beta-L-rhamnose <=> dTDP-L-rhamnose. dTDP-L-rhamnose + NADP+ <=> dTDP-4-dehydro-beta-L-rhamnose + NADPH + H+ (R02777, EC 1.1.1.133). Catalysed by dTDP-4-dehydrorhamnose reductase: rmlD (AS9A_3815).

[Reaction sequence 41 (genes listed for only part of it)]
(1) D-Glucose 1-phosphate <=> UDP-glucose. Reaction R00289 (galU2), as in step 3 of reaction sequence 37.
(2) UDP-glucose <=> Amylose. UDP-glucose + Amylose <=> UDP + Amylose (R00292, EC 2.4.1.11). Catalysed by glycogen synthase: AS9A_3225.
(3) From the substrate of step 1: D-Glucose 1-phosphate <=> ADP-glucose. ATP + D-Glucose 1-phosphate <=> Diphosphate + ADP-glucose (R00948, EC 2.7.7.27). Catalysed by glucose-1-phosphate adenylyltransferase: AS9A_1338, glgC (AS9A_3346).
(4) ADP-glucose <=> Amylose. Reaction R02421. No gene is listed for this step.
(5) Amylose <=> Starch (R02110, EC 2.4.1.18). Catalysed by 1,4-alpha-glucan branching enzyme: AS9A_1343, AS9A_3233; 1,4-alpha-glucan branching enzyme: AS9A_3224.

[Reaction sequence 42]
(1) Octanoyl-[acp] <=> [Lipoyl-carrier protein E2]-N6-octanoyl-L-lysine. Octanoyl-[acp] + Lipoyl-carrier protein E2 <=> [Lipoyl-carrier protein E2]-N6-octanoyl-L-lysine + Acyl-carrier protein (R12427, EC 2.3.1.181). Catalysed by lipoyl(octanoyl) transferase: lipB (AS9A_1260).
(2) [Lipoyl-carrier protein E2]-N6-octanoyl-L-lysine <=> Enzyme N6-(dihydrolipoyl)lysine. [Lipoyl-carrier protein E2]-N6-octanoyl-L-lysine + [Fe-S] cluster scaffold protein carrying a [4Fe-4S]2+ cluster + 2 S-Adenosyl-L-methionine + 2 Reduced [2Fe-2S] ferredoxin + 8 H+ <=> Enzyme N6-(dihydrolipoyl)lysine + [Fe-S] cluster scaffold protein + 2 Hydrogen sulfide + 4 Fe2+ + 2 L-Methionine + 2 5'-Deoxyadenosine + 2 Oxidized [2Fe-2S] ferredoxin (R12423, EC 2.8.1.8). Catalysed by lipoyl synthase: AS9A_1259, AS9A_4224.
(3) From the substrate of step 1: Octanoyl-[acp] <=> [Glycine cleavage system H]-N6-octanoyl-L-lysine. Octanoyl-[acp] + Glycine cleavage system H <=> [Glycine cleavage system H]-N6-octanoyl-L-lysine + Acyl-carrier protein (R12428, EC 2.3.1.181). Catalysed by lipoyl(octanoyl) transferase: lipB.

This pathway is Metabolic pathways - Hoyosella subflava.
KEGG pathway asd01100
